Nucleotide Salvage Pathway in an organism or community that the file does not name
Subsystem of E. coli iJR904 (bioasp/meneco-pp), a genome-scale metabolic model of an organism or community that the file does not name. It holds 79 reactions.
The model file names no subsystems; reactions are grouped by the subsystem or pathway that their identifiers have in BiGG, VMH, KEGG or MetaCyc, so a group may be only a fragment of its pathway.

- 2',3'-Cyclic AMP + H2O -> 3 AMP C10H12N5O7P + H+ in the periplasm. 2',3'-cyclic-nucleotide phosphodiesterase (AMP) (periplasm) (EC 3.1.4.16), no gene assigned.
- 3 AMP C10H12N5O7P + H2O -> Adenosine + Phosphate in the periplasm. 3'-nucleotidase (AMP) (periplasm) (EC 3.1.3.6), no gene assigned.
- 3 UMP C9H11N2O9P + H2O -> Phosphate + Uridine in the periplasm. 3'-nucleotidase (UMP) (periplasm) (EC 3.1.3.6), no gene assigned.
- 3 CMP C9H12N3O8P + H2O -> Phosphate + Cytidine in the periplasm. 3'-nucleotidase (CMP) (periplasm) (EC 3.1.3.6), no gene assigned.
- Guanosine 3 phosphate C10H12N5O8P + H2O -> Guanosine + Phosphate in the periplasm. 3'-nucleotidase (GMP) (periplasm) (EC 3.1.3.6), no gene assigned.
- Adenosine + H2O + H+ -> Inosine + Ammonium in the cytosol. Adenosine deaminase (EC 3.5.4.4), no gene assigned.
- H2O + Inosine -> Hypoxanthine + rib-D in the cytosol. Inosine hydrolase (EC 3.2.2.1, 3.2.2.2, 3.2.2.8), no gene assigned.
- H2O + Hypoxanthine + NAD+ -> H+ + Xanthine + NADH in the cytosol. Hypoxanthine dehydrogenase (EC 1.17.1.4), no gene assigned.
- 5-Phospho-alpha-D-ribose 1-diphosphate + Xanthine -> Diphosphate + Xanthosine 5'-phosphate in the cytosol. Xanthine phosphoribosyltransferase (EC 2.4.2.22, 2.4.2.8), no gene assigned.
- H2O + Xanthosine 5'-phosphate -> Xanthosine + Phosphate in the cytosol. 5'-nucleotidase (XMP) (EC 3.1.3.5), no gene assigned.
- Hypoxanthine + 5-Phospho-alpha-D-ribose 1-diphosphate -> IMP C10H11N4O8P + Diphosphate in the cytosol. Hypoxanthine phosphoribosyltransferase (Hypoxanthine) (EC 2.4.2.8), no gene assigned.
- H2O + IMP C10H11N4O8P -> Inosine + Phosphate in the cytosol. 5'-nucleotidase (IMP) (EC 3.1.3.5, 3.1.3.99), no gene assigned.
- ATP C10H12N5O13P3 + Inosine -> IMP C10H11N4O8P + ADP C10H12N5O10P2 + H+ in the cytosol. Insosine kinase (EC 2.7.1.73), no gene assigned.
- Inosine + Phosphate <-> Hypoxanthine + Alpha-D-Ribose 1-phosphate in the cytosol. Purine-nucleoside phosphorylase (Inosine) (EC 2.4.2.1, 2.4.2.15), no gene assigned.
- Adenosine + Phosphate <-> Alpha-D-Ribose 1-phosphate + Adenine in the cytosol. Purine-nucleoside phosphorylase (Adenosine) (EC 2.4.2.1), no gene assigned.
- Adenine + H2O + H+ -> Hypoxanthine + Ammonium in the cytosol. Adenine deaminase (EC 3.5.4.2), no gene assigned.
- Guanosine + Phosphate <-> Alpha-D-Ribose 1-phosphate + Guanine in the cytosol. Purine-nucleoside phosphorylase (Guanosine) (EC 2.4.2.1, 2.4.2.15), no gene assigned.
- Guanine + H2O + H+ -> Xanthine + Ammonium in the cytosol. Guanine deaminase (EC 3.5.4.3), no gene assigned.
- Deoxyguanosine + Phosphate <-> Guanine + 2-Deoxy-D-ribose 1-phosphate in the cytosol. Purine-nucleoside phosphorylase (Deoxyguanosine) (EC 2.4.2.1, 2.4.2.4), no gene assigned.
- Deoxyuridine + Phosphate <-> Uracil + 2-Deoxy-D-ribose 1-phosphate in the cytosol. Deoxyuridine phosphorylase (EC 2.4.2.1, 2.4.2.2, 2.4.2.3), no gene assigned.
- Phosphate + Uridine <-> Alpha-D-Ribose 1-phosphate + Uracil in the cytosol. Pyrimidine-nucleoside phosphorylase (uracil) (EC 2.4.2.2, 2.4.2.3), no gene assigned.
- AMP C10H12N5O7P + ATP C10H12N5O13P3 <-> 2 ADP C10H12N5O10P2 in the cytosol. Adenylate kinase (EC 2.7.4.3), no gene assigned.
- AMP C10H12N5O7P + H2O -> Alpha-D-Ribose 5-phosphate + Adenine in the cytosol. AMP nucleosidase (EC 3.2.2.4), no gene assigned.
- P1,P4-Bis(5'-adenosyl) tetraphosphate + H2O -> 2 ADP C10H12N5O10P2 + 2 H+ in the cytosol. Ap4A hydrolase (EC 3.6.1.41), no gene assigned.
- P1,P5-Bis(5'-adenosyl) pentaphosphate + H2O -> ATP C10H12N5O13P3 + ADP C10H12N5O10P2 + 2 H+ in the cytosol. Ap5A hydrolase (EC 3.6.1.61), no gene assigned.
- ATP C10H12N5O13P3 + H2O + H+ -> ITP C10H11N4O14P3 + Ammonium in the cytosol. ATP amine hydrolysis (spontaneous) (EC 3.5.4.17, 3.5.4.18), no gene assigned.
- H2O + ITP C10H11N4O14P3 -> H+ + Phosphate + IDP C10H11N4O11P2 in the cytosol. Nucleoside-triphosphatase (ITP) (EC 3.6.1, 3.6.1.5), no gene assigned.
- H2O + ITP C10H11N4O14P3 -> IMP C10H11N4O8P + H+ + Diphosphate in the cytosol. Nucleoside triphosphate pyrophosphorylase (itp) (EC 3.6.1.-, 3.6.1.8, 3.6.1.9), no gene assigned.
- ATP C10H12N5O13P3 + DCMP C9H12N3O7P <-> ADP C10H12N5O10P2 + DCDP C9H12N3O10P2 in the cytosol. Cytidylate kinase (dCMP) (EC 2.7.4.13, 2.7.4.14, 2.7.4.25), no gene assigned.
- ATP C10H12N5O13P3 + DTMP C10H13N2O8P <-> ADP C10H12N5O10P2 + DTDP C10H13N2O11P2 in the cytosol. DTMP kinase (EC 2.7.4.12, 2.7.4.13, 2.7.4.9), no gene assigned.
- P1,P4-Bis(5'-guanosyl) tetraphosphate + H2O -> 2 H+ + 2 GDP C10H12N5O11P2 in the cytosol. Gp4G hydrolase, no gene assigned.
- ATP C10H12N5O13P3 + GDP C10H12N5O11P2 <-> ADP C10H12N5O10P2 + GTP C10H12N5O14P3 in the cytosol. Nucleoside-diphosphate kinase (ATP:GDP) (EC 2.7.4.6), no gene assigned.
- ATP C10H12N5O13P3 + UDP C9H11N2O12P2 <-> ADP C10H12N5O10P2 + UTP C9H11N2O15P3 in the cytosol. Nucleoside-diphosphate kinase (ATP:UDP) (EC 2.7.4.6), no gene assigned.
- ATP C10H12N5O13P3 + H+ + Nicotinate D-ribonucleotide <-> Deamino-NAD+ + Diphosphate in the cytosol. Nicotinate-nucleotide adenylyltransferase (EC 2.7.7.1, 2.7.7.18), no gene assigned.
- DUMP C9H11N2O8P + H2O -> Phosphate + Deoxyuridine in the cytosol. 5'-nucleotidase (dUMP) (EC 3.1.3.5, 3.1.3.89), no gene assigned.
- H2O + Xanthosine 5'-phosphate -> Xanthosine + Phosphate in the periplasm. 5'-nucleotidase (XMP) (EC 3.1.3.5), no gene assigned.
- H2O + IMP C10H11N4O8P -> Inosine + Phosphate in the periplasm. 5'-nucleotidase (IMP) (EC 3.1.3.5, 3.1.3.99), no gene assigned.
- DIMP C10H12N4O7P + H2O -> Deoxyinosine + Phosphate in the cytosol. 5'-nucleotidase (dIMP), no gene assigned.
- H2O + UMP C9H11N2O9P -> Uridine + Phosphate in the cytosol. 5'-nucleotidase (UMP) (EC 3.1.3.5), no gene assigned.
- H2O + UMP C9H11N2O9P -> Phosphate + Uridine in the periplasm. 5'-nucleotidase (UMP) (EC 3.1.3.5), no gene assigned.
- DCMP C9H12N3O7P + H2O -> Deoxycytidine + Phosphate in the cytosol. 5'-nucleotidase (dCMP) (EC 3.1.3.5, 3.1.3.89), no gene assigned.
- Deoxycytidine + H2O + H+ -> Ammonium + Deoxyuridine in the cytosol. Deoxycytidine deaminase (EC 3.5.4.5), no gene assigned.
- DCMP C9H12N3O7P + H2O -> Phosphate + Deoxycytidine in the periplasm. 5'-nucleotidase (dCMP) (EC 3.1.3.5, 3.1.3.89), no gene assigned.
- CMP C9H12N3O8P + H2O -> Phosphate + Cytidine in the periplasm. 5'-nucleotidase (CMP) (EC 3.1.3.5, 3.1.3.91), no gene assigned.
- DTMP C10H13N2O8P + H2O -> Thymidine C10H14N2O5 + Phosphate in the cytosol. 5'-nucleotidase (dTMP) (EC 3.1.3.35, 3.1.3.5, 3.1.3.89), no gene assigned.
- DTMP C10H13N2O8P + H2O -> Thymidine C10H14N2O5 + Phosphate in the periplasm. 5'-nucleotidase (dTMP) (EC 3.1.3.35, 3.1.3.5, 3.1.3.89), no gene assigned.
- DGMP C10H12N5O7P + H2O -> Phosphate + Deoxyguanosine in the periplasm. 5'-nucleotidase (dGMP) (EC 3.1.3.5, 3.1.3.89), no gene assigned.
- GMP C10H12N5O8P + H2O -> Guanosine + Phosphate in the periplasm. 5'-nucleotidase (GMP) (EC 3.1.3.5), no gene assigned.
- H2O + XTP -> XDP + H+ + Phosphate in the cytosol. Nucleoside-triphosphatase (XTP) (EC 3.6.1), no gene assigned.
- GTP C10H12N5O14P3 + H2O -> H+ + Phosphate + GDP C10H12N5O11P2 in the cytosol. Nucleoside-triphosphatase (GTP) (EC 3.6.1.15, 3.6.1.5, 3.6.5.1), no gene assigned.
- GTP C10H12N5O14P3 + H2O -> GDP C10H12N5O11P2 + Phosphate + H+ in the periplasm. Nucleoside-triphosphatase (GTP) (periplasm) (EC 3.6.1.15, 3.6.1.5, 3.6.5.1), no gene assigned.
- CTP C9H12N3O14P3 + H2O -> H+ + Phosphate + CDP C9H12N3O11P2 in the cytosol. Nucleoside-triphosphatase (CTP) (EC 3.6.1.15, 3.6.1.5), no gene assigned.
- ATP C10H12N5O13P3 + CMP C9H12N3O8P <-> ADP C10H12N5O10P2 + CDP C9H12N3O11P2 in the cytosol. Cytidylate kinase (CMP) (EC 2.7.4.14, 2.7.4.25), no gene assigned.
- CDP C9H12N3O11P2 + Reduced thioredoxin -> DCDP C9H12N3O10P2 + H2O + Oxidized thioredoxin in the cytosol. Ribonucleoside-diphosphate reductase (CDP) (EC 1.17.4.1), no gene assigned.
- H2O + XTP -> H+ + Diphosphate + Xanthosine 5'-phosphate in the cytosol. Nucleoside triphosphate pyrophosphorylase (xtp) (EC 3.6.1.-, 3.6.1.66), no gene assigned.
- ATP C10H12N5O13P3 + H2O -> H+ + Diphosphate + AMP C10H12N5O7P in the cytosol. Nucleoside triphosphate pyrophosphorylase (atp) (EC 3.6.1.8, 3.6.1.9), no gene assigned.
- ADP C10H12N5O10P2 + Reduced thioredoxin -> H2O + Oxidized thioredoxin + DADP C10H12N5O9P2 in the cytosol. Ribonucleoside-diphosphate reductase (ADP) (EC 1.17.4.1), no gene assigned.
- ATP C10H12N5O13P3 + DADP C10H12N5O9P2 <-> ADP C10H12N5O10P2 + DATP C10H12N5O12P3 in the cytosol. Nucleoside-diphosphate kinase (ATP:dADP) (EC 2.7.4.6), no gene assigned.
- DATP C10H12N5O12P3 + H2O -> H+ + DAMP C10H12N5O6P + Diphosphate in the cytosol. Nucleoside triphosphate pyrophosphorylase (datp) (EC 3.6.1.19, 3.6.1.9), no gene assigned.
- DAMP C10H12N5O6P + H2O -> Phosphate + dad-2 in the cytosol. 5'-nucleotidase (dAMP) (EC 3.1.3.5, 3.1.3.89), no gene assigned.
- dad-2 + H2O + H+ -> Deoxyinosine + Ammonium in the cytosol. Deoxyadenosine deaminase (EC 3.5.4.4), no gene assigned.
- ADP C10H12N5O10P2 + Glutaredoxin (reduced) -> H2O + DADP C10H12N5O9P2 + Glutaredoxin (oxidized) in the cytosol. Ribonucleoside-diphosphate reductase (ADP) (glutaredoxin), no gene assigned.
- GDP C10H12N5O11P2 + Reduced thioredoxin -> H2O + DGDP C10H12N5O10P2 + Oxidized thioredoxin in the cytosol. Ribonucleoside-diphosphate reductase (GDP) (EC 1.17.4.1), no gene assigned.
- ATP C10H12N5O13P3 + DGMP C10H12N5O7P <-> ADP C10H12N5O10P2 + DGDP C10H12N5O10P2 in the cytosol. Deoxyguanylate kinase (dGMP:ATP) (EC 2.7.4.12, 2.7.4.13, 2.7.4.8), no gene assigned.
- Reduced thioredoxin + UDP C9H11N2O12P2 -> H2O + Oxidized thioredoxin + DUDP C9H11N2O11P2 in the cytosol. Ribonucleoside-diphosphate reductase (UDP) (EC 1.17.4.1), no gene assigned.
- ATP C10H12N5O13P3 + DUDP C9H11N2O11P2 <-> ADP C10H12N5O10P2 + DUTP C9H11N2O14P3 in the cytosol. Nucleoside-diphosphate kinase (ATP:dUDP) (EC 2.7.4.6), no gene assigned.
- ATP C10H12N5O13P3 + DUMP C9H11N2O8P <-> ADP C10H12N5O10P2 + DUDP C9H11N2O11P2 in the cytosol. Uridylate kinase (dUMP) (EC 2.7.4.13, 2.7.4.4, 2.7.4.9), no gene assigned.
- Glutaredoxin (reduced) + UDP C9H11N2O12P2 -> H2O + Glutaredoxin (oxidized) + DUDP C9H11N2O11P2 in the cytosol. Ribonucleoside-diphosphate reductase (UDP) (glutaredoxin), no gene assigned.
- Flavodoxin (reduced) - obsolete + GTP C10H12N5O14P3 -> Flavodoxin (oxidized) - obsolete + H2O + DGTP C10H12N5O13P3 in the cytosol. Ribonucleoside-triphosphate reductase (GTP) (flavodoxin), no gene assigned.
- DGTP C10H12N5O13P3 + H2O -> DGMP C10H12N5O7P + H+ + Diphosphate in the cytosol. Nucleoside triphosphate pyrophosphorylase (dgtp) (EC 3.6.1.-, 3.6.1.19, 3.6.1.9), no gene assigned.
- DGMP C10H12N5O7P + H2O -> Deoxyguanosine + Phosphate in the cytosol. 5'-nucleotidase (dGMP) (EC 3.1.3.5, 3.1.3.89), no gene assigned.
- DGTP C10H12N5O13P3 + H2O -> Deoxyguanosine + Inorganic triphosphate in the cytosol. Nucleoside triphosphate tripolyhydrolase (EC 3.1.5.1), no gene assigned.
- CTP C9H12N3O14P3 + Flavodoxin (reduced) - obsolete -> Flavodoxin (oxidized) - obsolete + H2O + DCTP C9H12N3O13P3 in the cytosol. Ribonucleoside-triphosphate reductase (CTP) (flavodoxin), no gene assigned.
- CMP C9H12N3O8P + H2O -> Cytosine + Alpha-D-Ribose 5-phosphate in the cytosol. CMP nucleosidase (EC 3.2.2.10), no gene assigned.
- Cytosine + H2O + H+ -> Ammonium + Uracil in the cytosol. Cytosine deaminase (EC 3.5.4.1), no gene assigned.
- Cytidine + GTP C10H12N5O14P3 -> H+ + CMP C9H12N3O8P + GDP C10H12N5O11P2 in the cytosol. Cytidine kinase (GTP) (EC 2.7.1.213, 2.7.1.48), no gene assigned.
- CMP C9H12N3O8P + H2O -> Phosphate + Cytidine in the cytosol. 5'-nucleotidase (CMP) (EC 3.1.3.5, 3.1.3.91), no gene assigned.
- ATP C10H12N5O13P3 + Guanosine -> ADP C10H12N5O10P2 + H+ + GMP C10H12N5O8P in the cytosol. Guanosine kinase (EC 2.7.1.73), no gene assigned.
- GMP C10H12N5O8P + H2O -> Guanosine + Phosphate in the cytosol. 5'-nucleotidase (GMP) (EC 3.1.3.5), no gene assigned.